Terpenoid backbone biosynthesis in an organism or community that the file does not name
Subsystem of FNEB6-bin-3_model_KBase_model (celawson87/reverseEcology), a genome-scale metabolic model of an organism or community that the file does not name. It holds 10 reactions and 8 genes.
The model file names no subsystems; reactions are grouped by the subsystem or pathway that their identifiers have in BiGG, VMH, KEGG or MetaCyc, so a group may be only a fragment of its pathway.

- NADPH + H+ + 1-Hydroxy-2-methyl-2-butenyl 4-diphosphate → H2O + NADP + DMAPP in the cytosol_0. dimethyallyl diphosphate:NADP+ oxidoreductase (EC 1.17.1.2), encoded by FNEB6-bin-3.genome.CDS.1567.
- Isopentenyldiphosphate + DMAPP → PPi + H+ + Geranyldiphosphate in the cytosol_0. Dimethylallyl-diphosphate:isopentenyl-diphosphate (EC 2.5.1.1), encoded by FNEB6-bin-3.genome.CDS.2350.
- Isopentenyldiphosphate + Geranyldiphosphate → PPi + H+ + Farnesyldiphosphate in the cytosol_0. Geranyl-diphosphate:isopentenyl-diphosphate geranyltrans-transferase (EC 2.5.1.10), encoded by ((FNEB6-bin-3.genome.CDS.2441)) or ((FNEB6-bin-3.genome.CDS.2350)).
- Isopentenyldiphosphate + Farnesyldiphosphate → PPi + H+ + Geranylgeranyl diphosphate in the cytosol_0. trans trans Farnesyl diphosphate isopentenyl diphosphate farnesyltranstransferase (EC 2.5.1.29), encoded by ((FNEB6-bin-3.genome.CDS.2441)) or ((FNEB6-bin-3.genome.CDS.2350)) or ((FNEB6-bin-3.genome.CDS.2347 or FNEB6-bin-3.genome.CDS.2406)).
- NADP + 2-C-methyl-D-erythritol4-phosphate ⇌ NADPH + H+ + 1-deoxy-D-xylulose5-phosphate in the cytosol_0. 1-Deoxy-D-xylulose-5-phosphate isomeroreductase (EC 1.1.1.267), encoded by FNEB6-bin-3.genome.CDS.1273.
- ATP + 4--cytidine5-diphospho-2-C-methyl-D-erythritol ⇌ ADP + H+ + 2-phospho-4--cytidine5-diphospho-2-C-methyl-D-erythritol in the cytosol_0. ATP 4 Cytidine 5 diphospho 2 C methyl D erythritol 2 phosphotransferase (EC 2.7.1.148), encoded by FNEB6-bin-3.genome.CDS.2515.
- NADH + H+ + 1-Hydroxy-2-methyl-2-butenyl 4-diphosphate → H2O + NAD + DMAPP in the cytosol_0. 1-hydroxy-2-methyl-2-(E)-butenyl 4-diphosphate reductase (dmpp) (EC 1.17.1.2), encoded by FNEB6-bin-3.genome.CDS.1567.
- ATP + Mevalonic acid ⇌ ADP + H+ + 5-phosphomevalonate in the cytosol_0. ATP:(R)-mevalonate 5-phosphotransferase (EC 2.7.1.36), encoded by FNEB6-bin-3.genome.CDS.1405.
- NADH + H+ + 1-Hydroxy-2-methyl-2-butenyl 4-diphosphate → H2O + NAD + Isopentenyldiphosphate in the cytosol_0. isopentenyl diphosphate NAD oxidoreductase (EC 1.17.1.2), encoded by FNEB6-bin-3.genome.CDS.1567.
- NADPH + H+ + 1-Hydroxy-2-methyl-2-butenyl 4-diphosphate → H2O + NADP + Isopentenyldiphosphate in the cytosol_0. isopentenyl-diphosphate:NAD(P)+ oxidoreductase (EC 1.17.1.2), encoded by FNEB6-bin-3.genome.CDS.1567.

Genes: FNEB6-bin-3.genome.CDS.1567, FNEB6-bin-3.genome.CDS.2441, FNEB6-bin-3.genome.CDS.2350, FNEB6-bin-3.genome.CDS.2347, FNEB6-bin-3.genome.CDS.2406, FNEB6-bin-3.genome.CDS.1273, FNEB6-bin-3.genome.CDS.2515, FNEB6-bin-3.genome.CDS.1405